# Biosynthesis of nucleotide sugars - Borreliella garinii NMJW1
KEGG pathway bgn01250
Organism: Borreliella garinii NMJW1 (Prokaryotes > Bacteria > Spirochaetota > Borreliella)
The steps and any description are KEGG's general ones. This genome's genes are matched to them by orthology.
Class: Pathway map

## UDP-Glc biosynthesis, Glc => UDP-Glc (module M00549, partly present)
(1) alpha-D-Glucose => alpha-D-Glucose 6-phosphate. Reaction R01786 or R02189. No gene is listed for this step.
(2) alpha-D-Glucose 6-phosphate => D-Glucose 1-phosphate. D-Glucose 1-phosphate <=> alpha-D-Glucose 6-phosphate (R00959, EC 5.4.2.2). Catalysed by phosphoglucomutase: BgCN_0004.
(3) D-Glucose 1-phosphate => UDP-glucose. UTP + D-Glucose 1-phosphate <=> Diphosphate + UDP-glucose (R00289, EC 2.7.7.9). Catalysed by UTP--glucose-1-phosphate uridylyltransferase: BgCN_0003, BgCN_0208.

## GDP-Man biosynthesis, Fru-6P => GDP-Man (module M01000, partly present)
(1) D-Fructose 6-phosphate <=> D-Mannose 6-phosphate. D-Mannose 6-phosphate <=> D-Fructose 6-phosphate (R00772, EC 5.3.1.8). Catalysed by mannose-6-phosphate isomerase: BgCN_0413.
(2) D-Mannose 6-phosphate <=> D-Mannose 1-phosphate (R01818, EC 5.4.2.8). Catalysed by phosphomannomutase: BgCN_0867.
(3) D-Mannose 1-phosphate => GDP-mannose. Reaction R00885. No gene is listed for this step.

## Further reactions
- UDP-N-acetyl-alpha-D-glucosamine => UDP-N-acetyl-3-(1-carboxyvinyl)-D-glucosamine. Phosphoenolpyruvate + UDP-N-acetyl-alpha-D-glucosamine <=> UDP-N-acetyl-3-(1-carboxyvinyl)-D-glucosamine + Orthophosphate (R00660, EC 2.5.1.7). Catalysed by UDP-N-acetylglucosamine 1-carboxyvinyltransferase: BgCN_0492.
- UDP-N-acetyl-3-(1-carboxyvinyl)-D-glucosamine => UDP-N-acetylmuramate. UDP-N-acetylmuramate + NAD+ <=> UDP-N-acetyl-3-(1-carboxyvinyl)-D-glucosamine + NADH + H+ (R03191, EC 1.3.1.98). Catalysed by UDP-N-acetylmuramate dehydrogenase: BgCN_0618.
- UDP-N-acetyl-3-(1-carboxyvinyl)-D-glucosamine => UDP-N-acetylmuramate. UDP-N-acetylmuramate + NADP+ <=> UDP-N-acetyl-3-(1-carboxyvinyl)-D-glucosamine + NADPH + H+ (R03192, EC 1.3.1.98). Catalysed by UDP-N-acetylmuramate dehydrogenase: BgCN_0618.
- UDP-glucuronate <=> UDP-D-galacturonate (R01385, EC 5.1.3.6). Catalysed by UDP-glucuronate 4-epimerase: BgCN_0457.
- alpha-D-Glucose 6-phosphate <=> D-Fructose 6-phosphate (R13199, EC 5.3.1.9). Catalysed by glucose-6-phosphate isomerase: BgCN_0757.
